A KEGG organism pathway
Organism: Rhizobium sp. AB2/73 (Prokaryotes > Bacteria > Alphaproteobacteria > Rhizobium)
Projected from a reference pathway through KEGG orthologs, so not all of it need apply to this organism.

Reaction sequence 1:
Step 1: Phosphoenolpyruvate + D-Erythrose 4-phosphate => 2-Dehydro-3-deoxy-D-arabino-heptonate 7-phosphate. Phosphoenolpyruvate + D-Erythrose 4-phosphate + H2O <=> 2-Dehydro-3-deoxy-D-arabino-heptonate 7-phosphate + Orthophosphate (R01826, EC 2.5.1.54). Catalysed by 3-deoxy-7-phosphoheptulonate synthase: I8E17_02900, I8E17_08635.
Step 2: 2-Dehydro-3-deoxy-D-arabino-heptonate 7-phosphate => 3-Dehydroquinate. 2-Dehydro-3-deoxy-D-arabino-heptonate 7-phosphate <=> 3-Dehydroquinate + Orthophosphate (R03083, EC 4.2.3.4). Catalysed by 3-dehydroquinate synthase: I8E17_14530.
Step 3: 3-Dehydroquinate <=> 3-Dehydroshikimate. 3-Dehydroquinate <=> 3-Dehydroshikimate + H2O (R03084, EC 4.2.1.10). Catalysed by 3-dehydroquinate dehydratase II: aroQ (I8E17_05250).
Step 4: 3-Dehydroshikimate <=> Shikimate. Shikimate + NADP+ <=> 3-Dehydroshikimate + NADPH + H+ (R02413, EC 1.1.1.25). Catalysed by shikimate dehydrogenase: I8E17_16975.
Step 5: Shikimate => Shikimate 3-phosphate. ATP + Shikimate <=> ADP + Shikimate 3-phosphate (R02412, EC 2.7.1.71). Catalysed by shikimate kinase: I8E17_14535.
Step 6: Shikimate 3-phosphate <=> 5-O-(1-Carboxyvinyl)-3-phosphoshikimate. Phosphoenolpyruvate + Shikimate 3-phosphate <=> Orthophosphate + 5-O-(1-Carboxyvinyl)-3-phosphoshikimate (R03460, EC 2.5.1.19). Catalysed by 3-phosphoshikimate 1-carboxyvinyltransferase: I8E17_02285, aroA (I8E17_17465).
Step 7: 5-O-(1-Carboxyvinyl)-3-phosphoshikimate => Chorismate. 5-O-(1-Carboxyvinyl)-3-phosphoshikimate <=> Chorismate + Orthophosphate (R01714, EC 4.2.3.5). Catalysed by chorismate synthase: aroC (I8E17_02520).

Reaction sequence 2:
Step 1: Chorismate => Anthranilate. Chorismate + Ammonia <=> Anthranilate + Pyruvate + H2O (R00985, EC 4.1.3.27). Catalysed by anthranilate synthase: I8E17_10875. Alternatively: Chorismate + L-Glutamine <=> Anthranilate + Pyruvate + L-Glutamate (R00986, EC 4.1.3.27). Catalysed by anthranilate synthase: I8E17_10875.
Step 2: Anthranilate <=> N-(5-Phospho-D-ribosyl)anthranilate. N-(5-Phospho-D-ribosyl)anthranilate + Diphosphate <=> Anthranilate + 5-Phospho-alpha-D-ribose 1-diphosphate (R01073, EC 2.4.2.18). Catalysed by anthranilate phosphoribosyltransferase: trpD (I8E17_07695).
Step 3: N-(5-Phospho-D-ribosyl)anthranilate <=> 1-(2-Carboxyphenylamino)-1-deoxy-D-ribulose 5-phosphate (R03509, EC 5.3.1.24). Catalysed by phosphoribosylanthranilate isomerase: I8E17_17065.
Step 4: 1-(2-Carboxyphenylamino)-1-deoxy-D-ribulose 5-phosphate <=> Indoleglycerol phosphate. 1-(2-Carboxyphenylamino)-1-deoxy-D-ribulose 5-phosphate <=> Indoleglycerol phosphate + CO2 + H2O (R03508, EC 4.1.1.48). Catalysed by indole-3-glycerol phosphate synthase: trpC (I8E17_07700).
Step 5: Indoleglycerol phosphate <=> L-Tryptophan. L-Serine + Indoleglycerol phosphate <=> L-Tryptophan + D-Glyceraldehyde 3-phosphate + H2O (R02722, EC 4.2.1.20). Catalysed by tryptophan synthase alpha chain: I8E17_17075; tryptophan synthase beta chain: trpB (I8E17_17070).

Reaction sequence 3:
Step 1: Chorismate <=> Prephenate (R01715, EC 5.4.99.5). Catalysed by chorismate mutase: I8E17_15210.
Step 2: Prephenate => Phenylpyruvate. Prephenate <=> Phenylpyruvate + H2O + CO2 (R01373, EC 4.2.1.51). Catalysed by prephenate dehydratase: I8E17_17665.
Step 3: Phenylpyruvate <=> L-Phenylalanine. L-Phenylalanine + 2-Oxoglutarate <=> Phenylpyruvate + L-Glutamate (R00694, EC 2.6.1.1, 2.6.1.57, 2.6.1.9). Catalysed by aspartate aminotransferase: I8E17_10485, I8E17_22400, I8E17_30925; histidinol-phosphate aminotransferase: I8E17_02925, I8E17_03760, I8E17_14455; aromatic-amino-acid transaminase: I8E17_25465.

Reaction sequence 4:
Step 1: Chorismate <=> Prephenate. Reaction R01715 (I8E17_15210), as in step 1 of reaction sequence 3.
Step 2: Prephenate => L-Arogenate. Oxaloacetate + L-Arogenate <=> L-Aspartate + Prephenate (R01731, EC 2.6.1.57). Catalysed by aromatic-amino-acid transaminase: I8E17_25465.
Step 3: L-Arogenate => L-Tyrosine. L-Arogenate + NAD+ <=> L-Tyrosine + CO2 + NADH + H+ (R00732, EC 1.3.1.43). Catalysed by cyclohexadieny/prephenate dehydrogenase: I8E17_14450.

Reaction sequence 5:
Step 1: Chorismate <=> Prephenate. Reaction R01715 (I8E17_15210), as in step 1 of reaction sequence 3.
Step 2: Prephenate <=> 3-(4-Hydroxyphenyl)pyruvate. Prephenate + NAD+ <=> 3-(4-Hydroxyphenyl)pyruvate + CO2 + NADH + H+ (R01728, EC 1.3.1.12). Catalysed by cyclohexadieny/prephenate dehydrogenase: I8E17_14450.
Step 3: 3-(4-Hydroxyphenyl)pyruvate <=> L-Tyrosine. L-Tyrosine + 2-Oxoglutarate <=> 3-(4-Hydroxyphenyl)pyruvate + L-Glutamate (R00734, EC 2.6.1.1, 2.6.1.57, 2.6.1.9). Catalysed by aspartate aminotransferase: I8E17_10485, I8E17_22400, I8E17_30925; histidinol-phosphate aminotransferase: I8E17_02925, I8E17_03760, I8E17_14455; aromatic-amino-acid transaminase: I8E17_25465.

Further reactions:
* L-Arogenate => L-Phenylalanine. L-Arogenate <=> L-Phenylalanine + H2O + CO2 (R00691, EC 4.2.1.51). Catalysed by prephenate dehydratase: I8E17_17665.
* 3-Dehydroshikimate => 3,4-Dihydroxybenzoate. 3-Dehydroshikimate <=> 3,4-Dihydroxybenzoate + H2O (R01627, EC 4.2.1.118). Catalysed by 3-dehydroshikimate dehydratase: I8E17_28005.
* Shikimate <=> 3-Dehydroshikimate. Shikimate + NAD+ <=> 3-Dehydroshikimate + NADH + H+ (R06847, EC 1.1.1.24). Catalysed by quinate/shikimate dehydrogenase (NAD+): I8E17_27995.
* Indoleglycerol phosphate <=> Indole. Indoleglycerol phosphate <=> Indole + D-Glyceraldehyde 3-phosphate (R02340, EC 4.2.1.20). Catalysed by tryptophan synthase alpha chain: I8E17_17075; tryptophan synthase beta chain: trpB.
* Indole => L-Tryptophan. L-Serine + Indole <=> L-Tryptophan + H2O (R00674, EC 4.2.1.20). Catalysed by tryptophan synthase alpha chain: I8E17_17075; tryptophan synthase beta chain: trpB.
* Quinate <=> 3-Dehydroquinate. Quinate + NAD+ <=> 3-Dehydroquinate + NADH + H+ (R01872, EC 1.1.1.24). Catalysed by quinate/shikimate dehydrogenase (NAD+): I8E17_27995.

This pathway is Phenylalanine, tyrosine and tryptophan biosynthesis - Rhizobium sp. AB2/73.
KEGG pathway rhib00400
Class: Metabolism > Amino acid metabolism

Modules complete in this genome:
* Shikimate pathway, phosphoenolpyruvate + erythrose-4P => chorismate (M00022)
* Tryptophan biosynthesis, chorismate => tryptophan (M00023)
* Phenylalanine biosynthesis, chorismate => phenylpyruvate => phenylalanine (M00024)
* Tyrosine biosynthesis, chorismate => arogenate => tyrosine (M00040)
